E3M18 (sirno/niche_expansion_data): 4 hydroxyphenylacetate catabolism
Organism: an organism or community that the file does not name
5 reactions and 4 genes.
The model file names no subsystems; reactions are grouped by the subsystem or pathway that their identifiers have in BiGG, VMH, KEGG or MetaCyc, so a group may be only a fragment of its pathway.

1. 4 hydroxyphenylacetate 3 monooxygenase FADH2, EC 1.14.14.9
   FADH2 + O2 + 4-Hydroxyphenylacetate => FAD + H2O + 3-4-Dihydroxyphenylacetate  (cytosol)

2. 3 4 dihydroxyphenylacetate 2 3 dioxygenase, EC 1.13.11.15
   O2 + 3-4-Dihydroxyphenylacetate => H+ + 2-Hydroxy-5-carboxymethylmuconate-Semialdehyde  (cytosol)

3. 4 carboxy 2 hydroxymuconate 6 semialdehyde dehydrogenase, EC 1.2.1.60
   H2O + NAD+ + 2-Hydroxy-5-carboxymethylmuconate-Semialdehyde => 2 H+ + NADH + 5-Carboxymethyl-2-hydroxymuconate  (cytosol)
   Genes: SEED_fig_6666666_289143_peg_1632

4. 5 carboxymethyl 2 hydroxymuconate delta isomerase, EC 5.3.3.10
   5-Carboxymethyl-2-hydroxymuconate => 5-Carboxy-2-oxohept-3-enedioate  (cytosol)
   Genes: SEED_fig_6666666_289143_peg_3579 or SEED_fig_6666666_289143_peg_4411

5. 5 carboxy 2 oxohept 3 enedioate decarboxylation
   H+ + 5-Carboxy-2-oxohept-3-enedioate => CO2 + 2-Hydroxyhepta-2-4-dienedioate  (cytosol)
   Genes: SEED_fig_6666666_289143_peg_3711

Genes: SEED_fig_6666666_289143_peg_1632, SEED_fig_6666666_289143_peg_3579, SEED_fig_6666666_289143_peg_4411, SEED_fig_6666666_289143_peg_3711